Cysteine and methionine metabolism - Achromobacter sp. E1
KEGG pathway achm00270
Organism: Achromobacter sp. E1 (Prokaryotes > Bacteria > Betaproteobacteria > Achromobacter)
Derived from the reference map by orthology, which does not show that the pathway is active here.
Only part of this genome's gene assignments is listed here.
Class: Metabolism > Amino acid metabolism

Methionine degradation (module M00035, partly present):
1. L-Methionine => S-Adenosyl-L-methionine. Orthophosphate + Diphosphate + S-Adenosyl-L-methionine <=> ATP + L-Methionine + H2O (R00177, EC 2.5.1.6). Catalysed by S-adenosylmethionine synthetase: metK (V6V88_26490).
2. S-Adenosyl-L-methionine => S-Adenosyl-L-homocysteine. Reaction R04858.
3. S-Adenosyl-L-homocysteine => L-Homocysteine. S-Adenosyl-L-homocysteine + H2O <=> Adenosine + L-Homocysteine (R00192, EC 3.13.2.1). Catalysed by adenosylhomocysteinase: ahcY (V6V88_26405).
4. L-Serine + L-Homocysteine => L-Cystathionine. Reaction R01290.

Further reactions:
  S-Adenosyl-L-methionine => S-Adenosylmethioninamine. S-Adenosyl-L-methionine + H+ <=> S-Adenosylmethioninamine + CO2 (R00178, EC 4.1.1.50). Catalysed by S-adenosylmethionine decarboxylase: speD (V6V88_17835).
  5'-Methylthioadenosine => S-Methyl-5-thio-D-ribose 1-phosphate. 5'-Methylthioadenosine + Orthophosphate <=> Adenine + S-Methyl-5-thio-D-ribose 1-phosphate (R01402, EC 2.4.2.28). Catalysed by purine-nucleoside/S-methyl-5'-thioadenosine phosphorylase / adenosine deaminase: pgeF (V6V88_06865).
  4-Phospho-L-aspartate => L-Aspartate 4-semialdehyde. L-Aspartate 4-semialdehyde + Orthophosphate + NADP+ <=> 4-Phospho-L-aspartate + NADPH + H+ (R02291, EC 1.2.1.11). Catalysed by aspartate-semialdehyde dehydrogenase: asd (V6V88_09075).
  L-Cystathionine => L-Homocysteine. L-Cystathionine + H2O <=> L-Homocysteine + Ammonia + Pyruvate (R01286, EC 4.4.1.13). Catalysed by cysteine-S-conjugate beta-lyase: metC (V6V88_00535), metC (V6V88_27425).
  L-Homocysteine => L-Methionine. 5-Methyltetrahydrofolate + L-Homocysteine <=> Tetrahydrofolate + L-Methionine (R00946, EC 2.1.1.13). Catalysed by 5-methyltetrahydrofolate--homocysteine methyltransferase: metH (V6V88_02265).
  L-Serine <=> O-Acetyl-L-serine. L-Serine + Acetyl-CoA <=> O-Acetyl-L-serine + CoA (R00586, EC 2.3.1.30). Catalysed by serine O-acetyltransferase: epsC (V6V88_18220).
  2-Oxobutanoate <=> (S)-2-Aminobutanoate. (S)-2-Aminobutanoate + 2-Oxoglutarate <=> 2-Oxobutanoate + L-Glutamate (R10991, EC 2.6.1.42). Catalysed by branched-chain amino acid aminotransferase: V6V88_04850.
  (S)-2-Aminobutanoate => gamma-L-Glutamyl-L-2-aminobutyrate. ATP + L-Glutamate + (S)-2-Aminobutanoate <=> ADP + Orthophosphate + gamma-L-Glutamyl-L-2-aminobutyrate (R10993, EC 6.3.2.2). Catalysed by glutamate---cysteine ligase: gshA (V6V88_02050).
  L-Cysteine <=> Pyruvate. L-Cysteine + H2O <=> Hydrogen sulfide + Pyruvate + Ammonia (R00782, EC 4.4.1.13). Catalysed by cysteine-S-conjugate beta-lyase: metC.
  3-Sulfino-L-alanine <=> L-Alanine + Sulfur dioxide (R00863, EC 4.1.1.12). Catalysed by aspartate 4-decarboxylase: V6V88_07175.
  Mercaptopyruvate => Pyruvate. Mercaptopyruvate + Thioredoxin <=> Hydrogen sulfide + Pyruvate + Thioredoxin disulfide (R03105, EC 2.8.1.2). Catalysed by thiosulfate/3-mercaptopyruvate sulfurtransferase: V6V88_07500.
  L-Cystine => Thiocysteine. L-Cystine + H2O <=> Pyruvate + Ammonia + Thiocysteine (R02408, EC 4.4.1.13). Catalysed by cysteine-S-conjugate beta-lyase: metC.
  O-Phospho-L-serine <=> 3-Phosphonooxypyruvate. O-Phospho-L-serine + 2-Oxoglutarate <=> 3-Phosphonooxypyruvate + L-Glutamate (R04173, EC 2.6.1.52). Catalysed by phosphoserine aminotransferase: serC (V6V88_07080).
  O-Acetyl-L-serine => S-Sulfo-L-cysteine. O-Acetyl-L-serine + Thiosulfate <=> S-Sulfo-L-cysteine + Acetate (R03132, EC 2.5.1.144). Catalysed by S-sulfo-L-cysteine synthase (O-acetyl-L-serine-dependent): cysM (V6V88_07145).
  (2R)-3-Sulfolactate => HSO3- + Pyruvate. (2R)-3-Sulfolactate <=> Pyruvate + HSO3- (R07633, EC 4.4.1.24). Catalysed by (2R)-sulfolactate sulfo-lyase subunit alpha: V6V88_02095.
